Pathway: Nitrogen metabolism - Neisseria meningitidis NZ-05/33 (serogroup B)
KEGG pathway nmz00910
Organism: Neisseria meningitidis NZ-05/33 (serogroup B) (Prokaryotes > Bacteria > Betaproteobacteria > Neisseria)
The steps and any description are KEGG's general ones. This genome's genes are matched to them by orthology.
Class: Metabolism > Energy metabolism

Reactions:
Nitrite => Nitric oxide. Nitric oxide + H2O + Ferricytochrome c <=> Nitrite + Ferrocytochrome c + H+ (R00783, EC 1.7.2.1). Catalysed by nitrite reductase (NO-forming): aniA (NMBNZ0533_1600).
Nitrite => Nitric oxide. Nitric oxide + H2O + Oxidized azurin <=> Nitrite + Reduced azurin + H+ (R00785, EC 1.7.2.1). Catalysed by nitrite reductase (NO-forming): aniA.
Nitric oxide => Nitrous oxide. 2 Nitric oxide + 2 Ferrocytochrome c + 2 H+ <=> Nitrous oxide + 2 Ferricytochrome c + H2O (R00294, EC 1.7.2.5). Catalysed by nitric oxide reductase subunit B: norB (NMBNZ0533_1599).
Ammonia => L-Glutamine. ATP + L-Glutamate + Ammonia <=> ADP + Orthophosphate + L-Glutamine (R00253, EC 6.3.1.2). Catalysed by glutamine synthetase: glnA (NMBNZ0533_1886).
L-Glutamate <=> Ammonia. L-Glutamate + NAD+ + H2O <=> 2-Oxoglutarate + Ammonia + NADH + H+ (R00243, EC 1.4.1.2). Catalysed by glutamate dehydrogenase: gluD (NMBNZ0533_1454).
L-Glutamate <=> Ammonia. L-Glutamate + NADP+ + H2O <=> 2-Oxoglutarate + Ammonia + NADPH + H+ (R00248, EC 1.4.1.4). Catalysed by glutamate dehydrogenase (NADP+): gdhA (NMBNZ0533_1685).
CO2 => HCO3-. HCO3- + H+ <=> CO2 + H2O (R10092, EC 4.2.1.1). Catalysed by carbonic anhydrase: NMBNZ0533_1957.
2-Nitropropane => Nitrite. Ethylnitronate + Oxygen + Reduced FMN <=> Acetaldehyde + Nitrite + FMN + H2O (R00025, EC 1.13.12.16). Catalysed by nitronate monooxygenase: NMBNZ0533_1434.
